Pentose and glucuronate interconversions in Eggerthella lenta
Subsystem of Eggerthella_lenta_DSM15644 (turnbaughlab/2022_Elenta_metabolicReconstructions), a genome-scale metabolic model of Eggerthella lenta. It holds 5 reactions and 30 genes.

reaction | equation | compartment | EC | gene rule | PMID
ABNTHL: D-Arabinonate hydro-lyase | D-Arabinonate ⇌ 2-Dehydro-3-deoxy-D-xylonate + H2O | cytosol | - | Eggerthella_lenta_DSM15644.CDS.3253_CDS or Eggerthella_lenta_DSM15644.CDS.3253 | -
ABTOXy: L-arabinitol:NADP oxidoreductase | L-arabinitol + NADP+ ⇌ L-arabinose + H+ + NADPH | cytosol | - | Eggerthella_lenta_DSM15644.CDS.1514_CDS or Eggerthella_lenta_DSM15644.CDS.1514 | -
UCPGPT: UDP galactose:undecaprenyl-phosphate galactose phosphotransferase | Undecaprenyl phosphate + UDP-D-galactose(2-) ⇌ alpha-D-Galactosyl-diphosphoundecaprenol + UMP | cytosol | - | Eggerthella_lenta_DSM15644.CDS.788 or Eggerthella_lenta_DSM15644.CDS.2633_CDS or Eggerthella_lenta_DSM15644.CDS.505 or Eggerthella_lenta_DSM15644.CDS.787 or Eggerthella_lenta_DSM15644.CDS.788_CDS or Eggerthella_lenta_DSM15644.CDS.2915_CDS or Eggerthella_lenta_DSM15644.CDS.832 or Eggerthella_lenta_DSM15644.CDS.787_CDS or Eggerthella_lenta_DSM15644.CDS.2829 or Eggerthella_lenta_DSM15644.CDS.724_CDS or Eggerthella_lenta_DSM15644.CDS.505_CDS or Eggerthella_lenta_DSM15644.CDS.2633 or Eggerthella_lenta_DSM15644.CDS.2829_CDS or Eggerthella_lenta_DSM15644.CDS.832_CDS or Eggerthella_lenta_DSM15644.CDS.724 or Eggerthella_lenta_DSM15644.CDS.2915 | -
UDPGDr: UDPglucoseNAD+ oxidoreductase | H2O + 2 NAD+ + UDPglucose ⇌ 3 H+ + 2 NADH + UDP-D-glucuronate | cytosol | - | Eggerthella_lenta_DSM15644.CDS.830 or Eggerthella_lenta_DSM15644.CDS.524_CDS or Eggerthella_lenta_DSM15644.CDS.830_CDS or Eggerthella_lenta_DSM15644.CDS.784 or Eggerthella_lenta_DSM15644.CDS.784_CDS or Eggerthella_lenta_DSM15644.CDS.2649_CDS or Eggerthella_lenta_DSM15644.CDS.524 or Eggerthella_lenta_DSM15644.CDS.2649 | -
XYLI1: xylose isomerase | aldehydo-D-xylose ⇌ D-xylulose | cytosol | 5.3.1.5 | Eggerthella_lenta_DSM15644.CDS.3112_CDS or Eggerthella_lenta_DSM15644.CDS.3112 | -

Genes: Eggerthella_lenta_DSM15644.CDS.3253_CDS, Eggerthella_lenta_DSM15644.CDS.3253, Eggerthella_lenta_DSM15644.CDS.1514_CDS, Eggerthella_lenta_DSM15644.CDS.1514, Eggerthella_lenta_DSM15644.CDS.788, Eggerthella_lenta_DSM15644.CDS.2633_CDS, Eggerthella_lenta_DSM15644.CDS.505, Eggerthella_lenta_DSM15644.CDS.787, Eggerthella_lenta_DSM15644.CDS.788_CDS, Eggerthella_lenta_DSM15644.CDS.2915_CDS, Eggerthella_lenta_DSM15644.CDS.832, Eggerthella_lenta_DSM15644.CDS.787_CDS, Eggerthella_lenta_DSM15644.CDS.2829, Eggerthella_lenta_DSM15644.CDS.724_CDS, Eggerthella_lenta_DSM15644.CDS.505_CDS, Eggerthella_lenta_DSM15644.CDS.2633, Eggerthella_lenta_DSM15644.CDS.2829_CDS, Eggerthella_lenta_DSM15644.CDS.832_CDS, Eggerthella_lenta_DSM15644.CDS.724, Eggerthella_lenta_DSM15644.CDS.2915, Eggerthella_lenta_DSM15644.CDS.830, Eggerthella_lenta_DSM15644.CDS.524_CDS, Eggerthella_lenta_DSM15644.CDS.830_CDS, Eggerthella_lenta_DSM15644.CDS.784, Eggerthella_lenta_DSM15644.CDS.784_CDS, Eggerthella_lenta_DSM15644.CDS.2649_CDS, Eggerthella_lenta_DSM15644.CDS.524, Eggerthella_lenta_DSM15644.CDS.2649, Eggerthella_lenta_DSM15644.CDS.3112_CDS, Eggerthella_lenta_DSM15644.CDS.3112